NP_bin_60_pep (JianfengLiu1/Biohydrogen_GEMs_iMeta): Cofactor and Prosthetic Group Biosynthesis
Organism: an organism or community that the file does not name
61 reactions and 47 genes.
The model file names no subsystems; reactions are grouped by the subsystem or pathway that their identifiers have in BiGG, VMH, KEGG or MetaCyc, so a group may be only a fragment of its pathway.

1. Aspartate 1-decarboxylase (ASP1DC), EC 4.1.1.11, 4.1.1.15
   L-Aspartate + H+ -> Beta-Alanine + CO2  (cytosol)
   Genes: NP_bin_60_GM000408 or NP_bin_60_GM000999

2. Pantothenate synthase (PANTS), EC 6.3.2.1
   Beta-Alanine + ATP + (R)-Pantoate -> AMP + H+ + (R)-Pantothenate + Diphosphate  (cytosol)
   Genes: NP_bin_60_GM001000

3. Pantothenate kinase (PNTK), EC 2.7.1.33
   ATP + (R)-Pantothenate -> D-4'-Phosphopantothenate + ADP + H+  (cytosol)

4. Phosphopantothenate-cysteine ligase (PPNCL2), EC 6.3.2.5
   D-4'-Phosphopantothenate + CTP + L-Cysteine -> N-((R)-4-Phosphopantothenoyl)-L-cysteine + CMP + H+ + Diphosphate  (cytosol)
   Genes: NP_bin_60_GM000886

5. Phosphopantothenoylcysteine decarboxylase (PPCDC), EC 4.1.1.36
   N-((R)-4-Phosphopantothenoyl)-L-cysteine + H+ -> CO2 + Pantetheine 4'-phosphate  (cytosol)
   Genes: NP_bin_60_GM000886

6. Pantetheine-phosphate adenylyltransferase (PTPATi), EC 2.7.7.3
   ATP + H+ + Pantetheine 4'-phosphate -> Dephospho-CoA + Diphosphate  (cytosol)
   Genes: NP_bin_60_GM001172

7. Dephospho-CoA kinase (DPCOAK), EC 2.7.1.24
   ATP + Dephospho-CoA -> ADP + Coenzyme A + H+  (cytosol)
   Genes: NP_bin_60_GM000547

8. L-aspartate oxidase (ASPO3)
   L-Aspartate + Ubiquinone-8 -> H+ + Iminoaspartate + Ubiquinol-8  (cytosol)
   Genes: NP_bin_60_GM000209

9. Quinolinate synthase (QULNS), EC 2.5.1.72
   Dihydroxyacetone phosphate + Iminoaspartate -> 2 H2O + Phosphate + Quinolinate  (cytosol)
   Genes: NP_bin_60_GM001882

10. Nicotinate-nucleotide diphosphorylase (carboxylating) (NNDPR), EC 2.4.2.19
   2 H+ + 5-Phospho-alpha-D-ribose 1-diphosphate + Quinolinate -> CO2 + Nicotinate D-ribonucleotide + Diphosphate  (cytosol)
   Genes: NP_bin_60_GM000907

11. L-aspartate oxidase (ASPO5), EC 1.5.99
   L-Aspartate + Fumarate -> H+ + Iminoaspartate + Succinate  (cytosol)
   Genes: NP_bin_60_GM000209

12. L-aspartate oxidase (ASPO6), EC 1.4.3.16
   L-Aspartate + O2 -> Hydrogen peroxide + H+ + Iminoaspartate  (cytosol)
   Genes: NP_bin_60_GM000209

13. Biotin synthase (BTS3r), EC 2.8.1.6
   Dethiobiotin + 2 Sulfur <-> Biotin + Hydrogen sulfide  (cytosol)
   Genes: NP_bin_60_GM001007

14. 1-hydroxy-2-methyl-2-(E)-butenyl 4-diphosphate reductase (dmpp) (DMPPS), EC 1.17.1.2
   1-hydroxy-2-methyl-2-(E)-butenyl 4-diphosphate + H+ + Nicotinamide adenine dinucleotide - reduced -> Dimethylallyl diphosphate + H2O + Nicotinamide adenine dinucleotide  (cytosol)
   Genes: NP_bin_60_GM000314 or NP_bin_60_GM001245

15. Dimethylallyltranstransferase (DMATT), EC 2.5.1.1
   Dimethylallyl diphosphate + Isopentenyl diphosphate -> Geranyl diphosphate + Diphosphate  (cytosol)
   Genes: NP_bin_60_GM000161 or NP_bin_60_GM001624

16. Geranyltranstransferase (GRTT), EC 2.5.1.10
   Geranyl diphosphate + Isopentenyl diphosphate -> Farnesyl diphosphate + Diphosphate  (cytosol)
   Genes: NP_bin_60_GM000161 or NP_bin_60_GM001624

17. Octaprenyl pyrophosphate synthase (OCTDPS), EC 2.5.1.90
   Farnesyl diphosphate + 5 Isopentenyl diphosphate -> All-trans-Octaprenyl diphosphate + 5 Diphosphate  (cytosol)
   Genes: NP_bin_60_GM001624

18. 1,4-dihydroxy-2-naphthoate octaprenyltransferase (DHNAOT4), EC 2.5.1.74
   1,4-Dihydroxy-2-naphthoate + H+ + All-trans-Octaprenyl diphosphate -> 2-Demethylmenaquinol 8 + CO2 + Diphosphate  (cytosol)
   Genes: NP_bin_60_GM000566

19. S-adenosylmethione:2-demthylmenaquinole methyltransferase (menaquinone 8) (AMMQLT8), EC 2.1.1.163
   2-Demethylmenaquinol 8 + S-Adenosyl-L-methionine -> S-Adenosyl-L-homocysteine + H+ + Menaquinol 8  (cytosol)
   Genes: NP_bin_60_GM000813

20. Undecaprenyl diphosphate synthase (UDCPDPS), EC 2.5.1.31
   Farnesyl diphosphate + 8 Isopentenyl diphosphate + H+ -> 8 Diphosphate + Undecaprenyl diphosphate  (cytosol)
   Genes: NP_bin_60_GM001990

21. Isopentenyl-diphosphate D-isomerase (IPDDI), EC 5.3.3.2
   Isopentenyl diphosphate <-> Dimethylallyl diphosphate  (cytosol)
   Genes: NP_bin_60_GM001903

22. Erythrose 4-phosphate dehydrogenase (E4PD), EC 1.2.1.72
   D-Erythrose 4-phosphate + H2O + Nicotinamide adenine dinucleotide <-> 4-Phospho-D-erythronate + 2 H+ + Nicotinamide adenine dinucleotide - reduced  (cytosol)
   Genes: NP_bin_60_GM000409

23. Erythronate 4-phosphate (4per) dehydrogenase (PERD), EC 1.1.1.290
   4-Phospho-D-erythronate + Nicotinamide adenine dinucleotide <-> H+ + Nicotinamide adenine dinucleotide - reduced + 2-Oxo-3-hydroxy-4-phosphobutanoate  (cytosol)
   Genes: NP_bin_60_GM000157

24. O-Phospho-4-hydroxy-L-threonine:2-oxoglutarate aminotransferase (OHPBAT), EC 2.6.1.52
   L-Glutamate + 2-Oxo-3-hydroxy-4-phosphobutanoate <-> 2-Oxoglutarate + O-Phospho-4-hydroxy-L-threonine  (cytosol)
   Genes: NP_bin_60_GM001752

25. Pyridoxine 5'-phosphate synthase (PDX5PS)
   1-deoxy-D-xylulose 5-phosphate + Nicotinamide adenine dinucleotide + O-Phospho-4-hydroxy-L-threonine -> CO2 + 2 H2O + H+ + Nicotinamide adenine dinucleotide - reduced + Pyridoxine 5'-phosphate + Phosphate  (cytosol)
   Genes: NP_bin_60_GM001901 or (NP_bin_60_GM000033 and NP_bin_60_GM001901)

26. Pyridoxine 5'-phosphate oxidase (PDX5POi), EC 1.4.3.5
   O2 + Pyridoxine 5'-phosphate -> Hydrogen peroxide + Pyridoxal 5'-phosphate  (cytosol)

27. D-alanine transaminase (ALATA_D2)
   D-Alanine + Pyridoxal 5'-phosphate -> Pyridoxamine 5'-phosphate + Pyruvate  (cytosol)
   Genes: NP_bin_60_GM001302

28. 1-deoxy-D-xylulose 5-phosphate synthase (DXPS), EC 2.2.1.7
   Glyceraldehyde 3-phosphate + H+ + Pyruvate -> CO2 + 1-deoxy-D-xylulose 5-phosphate  (cytosol)
   Genes: NP_bin_60_GM001369

29. 1-deoxy-D-xylulose reductoisomerase (DXPRIi), EC 1.1.1.267
   1-deoxy-D-xylulose 5-phosphate + H+ + Nicotinamide adenine dinucleotide phosphate - reduced -> 2-C-methyl-D-erythritol 4-phosphate + Nicotinamide adenine dinucleotide phosphate  (cytosol)
   Genes: NP_bin_60_GM001707

30. 2-C-methyl-D-erythritol 4-phosphate cytidylyltransferase (MEPCT), EC 2.7.7.60
   2-C-methyl-D-erythritol 4-phosphate + CTP + H+ -> 4-(cytidine 5'-diphospho)-2-C-methyl-D-erythritol + Diphosphate  (cytosol)
   Genes: NP_bin_60_GM001378

31. 4-(cytidine 5'-diphospho)-2-C-methyl-D-erythritol kinase (CDPMEK), EC 2.7.1.148
   4-(cytidine 5'-diphospho)-2-C-methyl-D-erythritol + ATP -> 2-phospho-4-(cytidine 5'-diphospho)-2-C-methyl-D-erythritol + ADP + H+  (cytosol)
   Genes: NP_bin_60_GM000136

32. 2-C-methyl-D-erythritol 2,4-cyclodiphosphate synthase (MECDPS), EC 4.6.1.12
   2-phospho-4-(cytidine 5'-diphospho)-2-C-methyl-D-erythritol -> 2-C-methyl-D-erythritol 2,4-cyclodiphosphate + CMP  (cytosol)
   Genes: NP_bin_60_GM001409

33. Thiazole phosphate synthesis (THZPSN)
   ATP + L-Cysteine + 1-deoxy-D-xylulose 5-phosphate + L-Tyrosine -> 4-Hydroxy-benzyl alcohol + 4-Methyl-5-(2-phosphoethyl)-thiazole + L-Alanine + AMP + CO2 + H2O + H+ + Diphosphate  (cytosol)
   Genes: NP_bin_60_GM001678

34. Thiamine-phosphate diphosphorylase (TMPPP), EC 2.5.1.3
   2-Methyl-4-amino-5-hydroxymethylpyrimidine diphosphate + 4-Methyl-5-(2-phosphoethyl)-thiazole + H+ -> Diphosphate + Thiamin monophosphate  (cytosol)

35. Thiamine-phosphate kinase (TMPK), EC 2.7.4.16
   ATP + Thiamin monophosphate -> ADP + Thiamine diphosphate  (cytosol)
   Genes: NP_bin_60_GM001468

36. Alanine transaminase (ALATA_L2)
   L-Alanine + Pyridoxal 5'-phosphate -> Pyridoxamine 5'-phosphate + Pyruvate  (cytosol)
   Genes: NP_bin_60_GM001302

37. GDP diphosphokinase (GDPDPK), EC 2.7.6.5
   ATP + GDP -> AMP + H+ + Guanosine 3',5'-bis(diphosphate)  (cytosol)
   Genes: NP_bin_60_GM000778

38. Guanosine-3',5'-bis(diphosphate) 3'-diphosphatase (PPGPPDP), EC 3.1.7.2
   H2O + Guanosine 3',5'-bis(diphosphate) -> GDP + Diphosphate  (cytosol)
   Genes: NP_bin_60_GM000778 or NP_bin_60_GM002014

39. GTP cyclohydrolase I (GTPCI), EC 3.5.4.16
   GTP + H2O -> 2-Amino-4-hydroxy-6-(erythro-1,2,3-trihydroxypropyl)dihydropteridine triphosphate + Formate + H+  (cytosol)
   Genes: NP_bin_60_GM001334

40. Dihydroneopterin triphosphate pyrophosphatase (DNTPPA), EC 3.6.1.67
   2-Amino-4-hydroxy-6-(erythro-1,2,3-trihydroxypropyl)dihydropteridine triphosphate + H2O -> Dihydroneopterin monophosphate + H+ + Diphosphate  (cytosol)
   Genes: NP_bin_60_GM001126

41. Dihydroneopterin monophosphate dephosphorylase (DNMPPA), EC 3.6.1.-
   Dihydroneopterin monophosphate + H2O -> Dihydroneopterin + Phosphate  (cytosol)
   Genes: NP_bin_60_GM001126

42. Dihydroneopterin aldolase reversible (DHNPA2r), EC 4.1.2.25
   Dihydroneopterin <-> 6-hydroxymethyl dihydropterin + Glycolaldehyde  (cytosol)

43. 6-hydroxymethyl-dihydropterin pyrophosphokinase (HPPK2), EC 2.7.6.3
   6-hydroxymethyl dihydropterin + ATP -> 6-hydroxymethyl-dihydropterin pyrophosphate + AMP + H+  (cytosol)
   Genes: NP_bin_60_GM000793

44. Dihydropteroate synthase (DHPS2), EC 2.5.1.15
   4-Aminobenzoate + 6-hydroxymethyl-dihydropterin pyrophosphate -> Dihydropteroate + Diphosphate  (cytosol)
   Genes: NP_bin_60_GM000904

45. Dihydrofolate synthase (DHFS), EC 6.3.2.12, 6.3.2.17
   ATP + Dihydropteroate + L-Glutamate -> ADP + 7,8-Dihydrofolate + H+ + Phosphate  (cytosol)
   Genes: NP_bin_60_GM000397

46. Dihydrofolate reductase (DHFR), EC 1.5.1.3
   7,8-Dihydrofolate + H+ + Nicotinamide adenine dinucleotide phosphate - reduced <-> Nicotinamide adenine dinucleotide phosphate + 5,6,7,8-Tetrahydrofolate  (cytosol)
   Genes: NP_bin_60_GM001758

47. GTP diphosphokinase (GTPDPK), EC 2.7.6.5
   ATP + GTP -> AMP + Guanosine 3'-diphosphate 5'-triphosphate + H+  (cytosol)
   Genes: NP_bin_60_GM000778

48. Guanosine 3'-diphosphate 5'-triphosphate 3'-diphosphatase (GDPTPDP), EC 3.1.7.2
   Guanosine 3'-diphosphate 5'-triphosphate + H2O -> GTP + Diphosphate  (cytosol)
   Genes: NP_bin_60_GM000778 or NP_bin_60_GM002014

49. Isochorismate synthase (ICHORS), EC 5.4.4.2
   Chorismate <-> Isochorismate  (cytosol)

50. Isochorismatase (ICHORT), EC 3.3.2.1
   H2O + Isochorismate -> 2,3-Dihydro-2,3-dihydroxybenzoate + Pyruvate  (cytosol)

51. 2,3-dihydro-2,3-dihydroxybenzoate dehydrogenase (DHBD), EC 1.3.1.28
   2,3-Dihydro-2,3-dihydroxybenzoate + Nicotinamide adenine dinucleotide <-> 2,3-Dihydroxybenzoate + H+ + Nicotinamide adenine dinucleotide - reduced  (cytosol)
   Genes: NP_bin_60_GM001052

52. 1-hydroxy-2-methyl-2-(E)-butenyl 4-diphosphate reductase (ipdp) (IPDPS), EC 1.17.1.2
   1-hydroxy-2-methyl-2-(E)-butenyl 4-diphosphate + H+ + Nicotinamide adenine dinucleotide - reduced -> H2O + Isopentenyl diphosphate + Nicotinamide adenine dinucleotide  (cytosol)
   Genes: NP_bin_60_GM000314 or NP_bin_60_GM001245

53. 3-methyl-2-oxobutanoate hydroxymethyltransferase (MOHMT), EC 2.1.2.11
   3-Methyl-2-oxobutanoate + H2O + 5,10-Methylenetetrahydrofolate -> 2-Dehydropantoate + 5,6,7,8-Tetrahydrofolate  (cytosol)
   Genes: NP_bin_60_GM000293

54. 2-dehydropantoate 2-reductase (DPR), EC 1.1.1.169
   2-Dehydropantoate + H+ + Nicotinamide adenine dinucleotide phosphate - reduced -> Nicotinamide adenine dinucleotide phosphate + (R)-Pantoate  (cytosol)

55. NAD diphosphatase (NADDP), EC 3.6.1.22, 3.6.1.9
   H2O + Nicotinamide adenine dinucleotide -> AMP + 2 H+ + NMN  (cytosol)
   Genes: NP_bin_60_GM000734 or NP_bin_60_GM001248

56. Nicotinamide-nucleotide amidase (NMNDA), EC 3.5.1.42
   H2O + NMN -> Ammonium + Nicotinate D-ribonucleotide  (cytosol)
   Genes: NP_bin_60_GM001568

57. NAD kinase (NADK), EC 2.7.1.23
   ATP + Nicotinamide adenine dinucleotide -> ADP + H+ + Nicotinamide adenine dinucleotide phosphate  (cytosol)
   Genes: NP_bin_60_GM001987

58. Naphthoate synthase (NPHS), EC 4.1.3.36
   O-Succinylbenzoyl-CoA -> Coenzyme A + 1,4-Dihydroxy-2-naphthoate  (cytosol)
   Genes: NP_bin_60_GM001495

59. Phosphomethylpyrimidine kinase (PMPK), EC 2.7.4.7
   4-Amino-2-methyl-5-phosphomethylpyrimidine + ATP -> 2-Methyl-4-amino-5-hydroxymethylpyrimidine diphosphate + ADP  (cytosol)

60. Riboflavin kinase (RBFK), EC 2.7.1.26
   ATP + Riboflavin C17H20N4O6 -> ADP + FMN C17H19N4O9P + H+  (cytosol)
   Genes: NP_bin_60_GM000281

61. FMN adenylyltransferase (FMNAT), EC 2.7.7.2
   ATP + FMN C17H19N4O9P + H+ -> Flavin adenine dinucleotide oxidized + Diphosphate  (cytosol)
   Genes: NP_bin_60_GM000281

Genes: NP_bin_60_GM001302, NP_bin_60_GM000813, NP_bin_60_GM000408, NP_bin_60_GM000999, NP_bin_60_GM000209, NP_bin_60_GM001007, NP_bin_60_GM000136, NP_bin_60_GM001052, NP_bin_60_GM001758, NP_bin_60_GM000397, NP_bin_60_GM000566, NP_bin_60_GM000904, NP_bin_60_GM000161, NP_bin_60_GM001624, NP_bin_60_GM000314, NP_bin_60_GM001245, NP_bin_60_GM001126, NP_bin_60_GM000547, NP_bin_60_GM001707, NP_bin_60_GM001369, NP_bin_60_GM000409, NP_bin_60_GM000281, NP_bin_60_GM000778, NP_bin_60_GM002014, NP_bin_60_GM001334, NP_bin_60_GM000793, NP_bin_60_GM001903, NP_bin_60_GM001409, NP_bin_60_GM001378, NP_bin_60_GM000293, NP_bin_60_GM000734, NP_bin_60_GM001248, NP_bin_60_GM001987, NP_bin_60_GM001568, NP_bin_60_GM000907, NP_bin_60_GM001495, NP_bin_60_GM001752, NP_bin_60_GM001000, NP_bin_60_GM001901, NP_bin_60_GM000033, NP_bin_60_GM000157, NP_bin_60_GM000886, NP_bin_60_GM001172, NP_bin_60_GM001882, NP_bin_60_GM001678, NP_bin_60_GM001468, NP_bin_60_GM001990